Model Exported from COBRA Toolbox (emilpaulitz/PCM): MetaCyc:vitamin E biosynthesis (tocopherols)
Organism: an organism or community that the file does not name
12 reactions and 5 genes.

1. 4-hydroxyphenylpyruvate:oxygen oxidoreductase (hydroxylating,decarboxylating); 1.13.11.27
   O2, oxygen + 3-(4-Hydroxyphenyl)pyruvate + 7.53333 prot_P93836 -> Homogentisate + CO2, carbon dioxide  (chloroplast)
   Genes: At1g06570
   Rhea 16189, 16190; KEGG R02521; MetaNetX MNXR94843

2. phytyl-diphosphate:homogentisate phytyltransferase (decarboxylating), EC 2.5.1.115
   Homogentisate + [PR010401] Phytyl_diphosphate + 5.83112 prot_Q8VWJ1 -> Diphosphate, Pyrophosphate + 2-Methyl-6-phytylquinol + CO2, carbon dioxide  (chloroplast)
   Genes: At2g18950
   Rhea 37975, 37976; KEGG R07500; MetaNetX MNXR145202
   Note: Imported from aragem model, gpr from Uniprot

3. S-adenosyl-L-methionine:2-methyl-6-phytyl-1,4-benzoquinol C3-methyltransferase, EC 2.1.1.295
   2-Methyl-6-phytylquinol + S-Adenosylmethionine + 0.150496 prot_Q9LY74 -> H+, proton + 2,3-Dimethyl-5-phytylquinol + Adenosylhomocysteine  (chloroplast)
   Genes: At3g63410
   Rhea 37979, 37980; KEGG R07501; MetaNetX MNXR198492

4. S-adenosyl-L-methionine:2-methyl-6-phytyl-1,4-benzoquinol C3-methyltransferase (reversible), EC 2.1.1.295
   H+, proton + 2,3-Dimethyl-5-phytylquinol + Adenosylhomocysteine + 0.194986 prot_Q9LY74 -> 2-Methyl-6-phytylquinol + S-Adenosylmethionine  (chloroplast)
   Genes: At3g63410
   Rhea 37979, 37980; KEGG R07501; MetaNetX MNXR198492

5. delta-tocopherol lyase (decyclizing), EC 5.5.1.24
   2-Methyl-6-phytylquinol + 0.625611 prot_Q94FY7 -> delta-Tocopherol  (chloroplast)
   Genes: At4g32770
   Rhea 37987, 37988; KEGG R07503; MetaNetX MNXR195590

6. delta-tocopherol lyase (decyclizing) (reversible), EC 5.5.1.24
   delta-Tocopherol + 0.754851 prot_Q94FY7 -> 2-Methyl-6-phytylquinol  (chloroplast)
   Genes: At4g32770
   Rhea 37987, 37988; KEGG R07503; MetaNetX MNXR195590

7. S-adenosyl-L-methionine:delta-tocopherol 5-O-methyltransferase, EC 2.1.1.95
   delta-Tocopherol + S-Adenosylmethionine + 352546 prot_Q9ZSK1 -> H+, proton + beta-Tocopherol + Adenosylhomocysteine  (chloroplast)
   Genes: At1g64970
   Rhea 37991, 37992; KEGG R07504; MetaNetX MNXR188926
   Note: Imported from aragem model, gpr from Uniprot

8. (reversible)
   H+, proton + alpha-Tocopherol + Adenosylhomocysteine + 0.448197 prot_standard -> beta-Tocopherol + S-Adenosylmethionine  (chloroplast)
   KEGG R07508; MetaNetX MNXR111129
   Note: Enzyme not yet characterized but beta-tocopherol can be produced and alpha-tocopherol is the most active vitamin E

9. rxn07339
   beta-Tocopherol + S-Adenosylmethionine + 0.448197 prot_standard -> H+, proton + alpha-Tocopherol + Adenosylhomocysteine  (chloroplast)
   KEGG R07508; MetaNetX MNXR111129
   Note: Enzyme not yet characterized but beta-tocopherol can be produced and alpha-tocopherol is the most active vitamin E

10. S-adenosyl-L-methionine:gamma-tocopherol 5-O-methyltransferase, EC 2.1.1.95
   gamma-Tocopherol + S-Adenosylmethionine + 35254.6 prot_Q9ZSK1 -> H+, proton + alpha-Tocopherol + Adenosylhomocysteine  (chloroplast)
   Genes: At1g64970
   Rhea 24012, 24013; KEGG R07236; MetaNetX MNXR146572
   Note: Imported from aragem model, gpr from Uniprot

11. gamma-tocopherol lyase (decyclizing), EC 5.5.1.24
   2,3-Dimethyl-5-phytylquinol + 0.506237 prot_Q94FY7 -> gamma-Tocopherol  (chloroplast)
   Genes: At4g32770
   Rhea 37983, 37984; KEGG R07502; MetaNetX MNXR146509

12. gamma-tocopherol lyase (decyclizing) (reversible), EC 5.5.1.24
   gamma-Tocopherol + 0.677927 prot_Q94FY7 -> 2,3-Dimethyl-5-phytylquinol  (chloroplast)
   Genes: At4g32770
   Rhea 37983, 37984; KEGG R07502; MetaNetX MNXR146509

Genes: At1g06570, At1g64970, At2g18950, At3g63410, At4g32770